# Folate biosynthesis - Mucilaginibacter sp. PAMC 26640
KEGG pathway mup00790
Organism: Mucilaginibacter sp. PAMC 26640 (Prokaryotes > Bacteria > Bacteroidota > Mucilaginibacter)
Genes are placed on KEGG's reference pathway by orthology. The organism may not use every step.
Class: Metabolism > Metabolism of cofactors and vitamins

[Tetrahydrofolate biosynthesis, GTP => THF (module M00126, complete in this genome)]
1. GTP => Formamidopyrimidine nucleoside triphosphate. GTP + H2O <=> Formamidopyrimidine nucleoside triphosphate (R00428, EC 3.5.4.16). Catalysed by GTP cyclohydrolase IA: A0256_04260, A0256_22190.
2. Formamidopyrimidine nucleoside triphosphate => 2,5-Diaminopyrimidine nucleoside triphosphate. Formamidopyrimidine nucleoside triphosphate + H2O <=> 2,5-Diaminopyrimidine nucleoside triphosphate + Formate (R05046, EC 3.5.4.16). Catalysed by GTP cyclohydrolase IA: A0256_04260, A0256_22190.
3. 2,5-Diaminopyrimidine nucleoside triphosphate <=> 2,5-Diamino-6-(5'-triphosphoryl-3',4'-trihydroxy-2'-oxopentyl)-amino-4-oxopyrimidine (R05048, EC 3.5.4.16). Catalysed by GTP cyclohydrolase IA: A0256_04260, A0256_22190.
4. 2,5-Diamino-6-(5'-triphosphoryl-3',4'-trihydroxy-2'-oxopentyl)-amino-4-oxopyrimidine => 7,8-Dihydroneopterin 3'-triphosphate. 7,8-Dihydroneopterin 3'-triphosphate + H2O <=> 2,5-Diamino-6-(5'-triphosphoryl-3',4'-trihydroxy-2'-oxopentyl)-amino-4-oxopyrimidine (R04639, EC 3.5.4.16). Catalysed by GTP cyclohydrolase IA: A0256_04260, A0256_22190.
5. 7,8-Dihydroneopterin 3'-triphosphate => Dihydroneopterin phosphate. Reaction R04638. No gene is listed for this step.
6. Dihydroneopterin phosphate => 7,8-Dihydroneopterin. Reaction R04621. No gene is listed for this step.
* Alternative to steps 5-6: 7,8-Dihydroneopterin 3'-triphosphate => 7,8-Dihydroneopterin. 7,8-Dihydroneopterin 3'-triphosphate + 3 H2O <=> 7,8-Dihydroneopterin + 3 Orthophosphate (R04620, EC 3.1.3.1). Catalysed by alkaline phosphatase: A0256_16930.
7. 7,8-Dihydroneopterin => 6-(Hydroxymethyl)-7,8-dihydropterin. 7,8-Dihydroneopterin <=> Glycolaldehyde + 6-(Hydroxymethyl)-7,8-dihydropterin (R03504, EC 4.1.2.25). Catalysed by 7,8-dihydroneopterin aldolase/epimerase/oxygenase: A0256_15825.
8. 6-(Hydroxymethyl)-7,8-dihydropterin => 6-Hydroxymethyl-7,8-dihydropterin diphosphate. ATP + 6-(Hydroxymethyl)-7,8-dihydropterin <=> AMP + 6-Hydroxymethyl-7,8-dihydropterin diphosphate (R03503, EC 2.7.6.3). Catalysed by 2-amino-4-hydroxy-6-hydroxymethyldihydropteridine diphosphokinase: A0256_11975.
9. From the product of step 7: 6-(Hydroxymethyl)-7,8-dihydropterin => Dihydropteroate. 6-(Hydroxymethyl)-7,8-dihydropterin + 4-Aminobenzoate <=> Dihydropteroate + H2O (R03066, EC 2.5.1.15). Catalysed by dihydropteroate synthase: A0256_02140.
10. From the product of step 8: 6-Hydroxymethyl-7,8-dihydropterin diphosphate => Dihydropteroate. 6-Hydroxymethyl-7,8-dihydropterin diphosphate + 4-Aminobenzoate <=> Diphosphate + Dihydropteroate (R03067, EC 2.5.1.15). Catalysed by dihydropteroate synthase: A0256_02140.
11. Dihydropteroate => Dihydrofolate. ATP + Dihydropteroate + L-Glutamate <=> ADP + Orthophosphate + Dihydrofolate (R02237, EC 6.3.2.12, 6.3.2.17). Catalysed by dihydrofolate synthase / folylpolyglutamate synthase: A0256_11020.
12. Dihydrofolate <=> Tetrahydrofolate. Tetrahydrofolate + NAD+ <=> Dihydrofolate + NADH + H+ (R00936, EC 1.5.1.3). Catalysed by dihydrofolate reductase: A0256_11850. Alternatively: Tetrahydrofolate + NADP+ <=> Dihydrofolate + NADPH + H+ (R00939, EC 1.5.1.3). Catalysed by dihydrofolate reductase: A0256_11850.

[PreQ1 biosynthesis, GTP => 7-Aminomethyl-7-deazaguanine (module M00988, partly present)]
1. GTP => Formamidopyrimidine nucleoside triphosphate. Reaction R00428 (A0256_04260, A0256_22190), as in step 1 of module M00126.
2. Formamidopyrimidine nucleoside triphosphate => 2,5-Diaminopyrimidine nucleoside triphosphate. Reaction R05046 (A0256_04260, A0256_22190), as in step 2 of module M00126.
3. 2,5-Diaminopyrimidine nucleoside triphosphate => 2,5-Diamino-6-(5'-triphosphoryl-3',4'-trihydroxy-2'-oxopentyl)-amino-4-oxopyrimidine. Reaction R05048 (A0256_04260, A0256_22190), as in step 3 of module M00126.
4. 2,5-Diamino-6-(5'-triphosphoryl-3',4'-trihydroxy-2'-oxopentyl)-amino-4-oxopyrimidine => 7,8-Dihydroneopterin 3'-triphosphate. Reaction R04639 (A0256_04260, A0256_22190), as in step 4 of module M00126.
5. 7,8-Dihydroneopterin 3'-triphosphate => 6-Carboxy-5,6,7,8-tetrahydropterin. 7,8-Dihydroneopterin 3'-triphosphate + H2O <=> 6-Carboxy-5,6,7,8-tetrahydropterin + Acetaldehyde + Triphosphate (R09959, EC 4.1.2.50). Catalysed by 6-pyruvoyltetrahydropterin/6-carboxytetrahydropterin synthase: A0256_04255.
6. 6-Carboxy-5,6,7,8-tetrahydropterin => 7-Carboxy-7-carbaguanine. 6-Carboxy-5,6,7,8-tetrahydropterin <=> 7-Carboxy-7-carbaguanine + Ammonia (R10002, EC 4.3.99.3). Catalysed by 7-carboxy-7-deazaguanine synthase: A0256_19105.
7. 7-Carboxy-7-carbaguanine => 7-Cyano-7-carbaguanine. Reaction R09978. No gene is listed for this step.
8. 7-Cyano-7-carbaguanine => 7-Aminomethyl-7-carbaguanine. Reaction R07605. No gene is listed for this step.

[Molybdenum cofactor biosynthesis, GTP => molybdenum cofactor (module M00880, partly present)]
1. GTP => (8S)-3',8-Cyclo-7,8-dihydroguanosine 5'-triphosphate. GTP + S-Adenosyl-L-methionine + Reduced acceptor <=> (8S)-3',8-Cyclo-7,8-dihydroguanosine 5'-triphosphate + 5'-Deoxyadenosine + L-Methionine + Acceptor (R09394, EC 4.1.99.22). Catalysed by GTP 3',8-cyclase: A0256_17380.
2. (8S)-3',8-Cyclo-7,8-dihydroguanosine 5'-triphosphate => Precursor Z. (8S)-3',8-Cyclo-7,8-dihydroguanosine 5'-triphosphate + H2O <=> Precursor Z + Diphosphate (R11372, EC 4.6.1.17). Catalysed by cyclic pyranopterin monophosphate synthase: A0256_17370.
3. Precursor Z => Molybdopterin. Precursor Z + 2 Thiocarboxy-[sulfur-carrier protein] <=> Molybdopterin + 2 Sulfur-carrier protein (R09395, EC 2.8.1.12). Catalysed by molybdopterin synthase catalytic subunit: A0256_17355.
4. Molybdopterin => Adenylated molybdopterin. Reaction R09726. No gene is listed for this step.
5. Adenylated molybdopterin => Molybdoenzyme molybdenum cofactor. Adenylated molybdopterin + Molybdate <=> Molybdoenzyme molybdenum cofactor + AMP + H2O (R09735, EC 2.10.1.1). Catalysed by molybdopterin molybdotransferase: A0256_17375.

[Further reactions]
* GTP => 2,5-Diamino-6-(5-phospho-D-ribosylamino)pyrimidin-4(3H)-one. GTP + 4 H2O <=> Formate + 2,5-Diamino-6-(5-phospho-D-ribosylamino)pyrimidin-4(3H)-one + 2 Orthophosphate (R00425, EC 3.5.4.25). Catalysed by 3,4-dihydroxy 2-butanone 4-phosphate synthase / GTP cyclohydrolase II: A0256_08455.
* 7,8-Dihydroneopterin 3'-triphosphate => 6-Pyruvoyltetrahydropterin. 7,8-Dihydroneopterin 3'-triphosphate <=> 6-Pyruvoyltetrahydropterin + Triphosphate (R04286, EC 4.2.3.12). Catalysed by 6-pyruvoyltetrahydropterin/6-carboxytetrahydropterin synthase: A0256_04255.
* 7,8-Dihydroneopterin => 7,8-Dihydroxanthopterin. 7,8-Dihydroneopterin + Oxygen <=> 7,8-Dihydroxanthopterin + Formate + Glycolaldehyde (R11037, EC 1.13.11.81). Catalysed by 7,8-dihydroneopterin aldolase/epimerase/oxygenase: A0256_15825.
* 7,8-Dihydroneopterin <=> 7,8-Dihydromonapterin (R11073, EC 5.1.99.8). Catalysed by 7,8-dihydroneopterin aldolase/epimerase/oxygenase: A0256_15825.
* 4-(beta-D-Ribofuranosyl)aniline 5'-phosphate + 6-Hydroxymethyl-7,8-dihydropterin diphosphate => N-[(7,8-Dihydropterin-6-yl)methyl]-4-(beta-D-ribofuranosyl)aniline 5'-phosphate. 6-Hydroxymethyl-7,8-dihydropterin diphosphate + 4-(beta-D-Ribofuranosyl)aniline 5'-phosphate <=> N-[(7,8-Dihydropterin-6-yl)methyl]-4-(beta-D-ribofuranosyl)aniline 5'-phosphate + Diphosphate (R10339, EC 2.5.1.105). Catalysed by 7,8-dihydropterin-6-yl-methyl-4-(beta-D-ribofuranosyl)aminobenzene 5'-phosphate synthase: A0256_14000.
* Dihydrofolate <=> Folate. Dihydrofolate + NAD+ <=> Folate + NADH + H+ (R02235, EC 1.5.1.3). Catalysed by dihydrofolate reductase: A0256_11850.
* Folate => Tetrahydrofolate. Tetrahydrofolate + 2 NAD+ <=> Folate + 2 NADH + 2 H+ (R00937, EC 1.5.1.3). Catalysed by dihydrofolate reductase: A0256_11850.
* Tetrahydrofolate <=> THF-L-glutamate. ATP + Tetrahydrofolate + L-Glutamate <=> ADP + Orthophosphate + THF-L-glutamate (R00942, EC 6.3.2.17). Catalysed by dihydrofolate synthase / folylpolyglutamate synthase: A0256_11020.
* Folate => Tetrahydrofolate. Tetrahydrofolate + 2 NADP+ <=> Folate + 2 NADPH + 2 H+ (R00940, EC 1.5.1.3). Catalysed by dihydrofolate reductase: A0256_11850.
* Dihydrofolate <=> Folate. Dihydrofolate + NADP+ <=> Folate + NADPH + H+ (R02236, EC 1.5.1.3). Catalysed by dihydrofolate reductase: A0256_11850.
* Tetrahydrobiopterin => 4a-Hydroxytetrahydrobiopterin. L-Phenylalanine + Tetrahydrobiopterin + Oxygen <=> L-Tyrosine + 4a-Hydroxytetrahydrobiopterin (R07211, EC 1.14.16.1). Catalysed by phenylalanine-4-hydroxylase: A0256_11325.
* 7,8-Dihydrobiopterin => Tetrahydrobiopterin. Tetrahydrobiopterin + NADP+ <=> 7,8-Dihydrobiopterin + NADPH + H+ (R11765, EC 1.5.1.3). Catalysed by dihydrofolate reductase: A0256_11850.
* Molybdoenzyme molybdenum cofactor => Guanylyl molybdenum cofactor. Molybdoenzyme molybdenum cofactor + GTP <=> Guanylyl molybdenum cofactor + Diphosphate (R11581, EC 2.7.7.77). Catalysed by molybdenum cofactor guanylyltransferase: A0256_17365.
* Molybdoenzyme molybdenum cofactor => Cytidylyl molybdenum cofactor. Molybdoenzyme molybdenum cofactor + CTP <=> Cytidylyl molybdenum cofactor + Diphosphate (R11582, EC 2.7.7.76). Catalysed by molybdenum cofactor cytidylyltransferase: A0256_22545.
* Chorismate => 4-Amino-4-deoxychorismate. Chorismate + L-Glutamine <=> 4-Amino-4-deoxychorismate + L-Glutamate (R01716, EC 2.6.1.85). Catalysed by para-aminobenzoate synthetase component I: A0256_21700.
* THF-polyglutamate <=> THF-polyglutamate. ATP + THF-polyglutamate(n) + L-Glutamate <=> ADP + Orthophosphate + THF-polyglutamate(n+1) (R04241, EC 6.3.2.17). Catalysed by dihydrofolate synthase / folylpolyglutamate synthase: A0256_11020.

[Modules complete in this genome]
* Tetrahydrofolate biosynthesis, GTP => THF (M00126)
